Thiamine metabolism in Lactobacillus taiwanensis
Subsystem of Lactobacillus taiwanensis strain 111m (Tjmoutinho/Lactobacillus), a genome-scale metabolic model of Lactobacillus taiwanensis. It holds 6 reactions and 5 genes.
The model file names no subsystems; reactions are grouped by the subsystem or pathway that their identifiers have in BiGG, VMH, KEGG or MetaCyc, so a group may be only a fragment of its pathway.

reaction | equation | compartment | EC | gene rule | PMID
rxn00440_c: ATP:thiamine diphosphotransferase | ATP + Thiamin <-> AMP + TPP + H+ | cytosol | 2.7.6.2 | 508451_._18_._peg_._281 | -
rxn00438_c: ATP:thiamin-phosphate phosphotransferase | ATP + H+ + Thiamine phosphate <-> ADP + TPP | cytosol | 2.7.4.16 | 508451_._18_._peg_._89 | -
rxn01537_c: Thiamin hydrolase | H2O + Thiamin -> H+ + Toxopyrimidine + 4-Methyl-5--2-hydroxyethyl-thiazole | cytosol | 3.5.99.2 | 508451_._18_._peg_._978 | -
rxn02484_c: ATP:4-amino-5-hydroxymethyl-2-methylpyrimidine 5-phosphotransferase | ATP + Toxopyrimidine <-> ADP + H+ + 4-Amino-5-phosphomethyl-2-methylpyrimidine | cytosol | 2.7.1.49 | 508451_._18_._peg_._1868 | -
rxn03108_c: ATP:4-amino-2-methyl-5-phosphomethylpyrimidine phosphotransferase | ATP + H+ + 4-Amino-5-phosphomethyl-2-methylpyrimidine <-> ADP + 4-Amino-2-methyl-5-diphosphomethylpyrimidine | cytosol | 2.7.4.7 | 508451_._18_._peg_._1868 | -
rxn03909_c: 1-Deoxy-D-xylulose-5-phosphate pyruvate-lyase (carboxylating) | Pyruvate + H+ + Glyceraldehyde3-phosphate -> CO2 + 1-deoxy-D-xylulose5-phosphate | cytosol | 2.2.1.7 | 508451_._18_._peg_._622 | -